AGORA2 Streptococcus agalactiae CCUG 37737: Valine, leucine, and isoleucine metabolism
Organism: Streptococcus agalactiae CCUG 37737
12 reactions and 6 genes.

- H+ + 2 Pyruvate -> (S)-2-Acetolactate + CO2 in the cytosol. acetolactate synthase (EC 2.2.1.6), encoded by alsS [WP_000140344.1].
- H+ + Pyruvate + Thiamine diphosphate -> CO2 + Hydroxy ethyl Thiamin diphosphate in the cytosol. pyruvatethiamin diphosphate acetaldehydetransferase (EC 2.2.1.6), encoded by SAG0060_RS117190 or alsS [WP_000140344.1].
- 3-hydroxy-2-methylpropanoate + NAD+ -> 2-methyl-3-oxopropanoate + H+ + NADH in the cytosol. 3 hydroxyisobutyrate dehydrogenase (EC 1.1.1.31), encoded by SAG0060_RS118065.
- 2-Oxoglutarate + L-isoleucine <-> 3-methyl-2-oxopentanoate + L-glutamate in the cytosol. Isoleucine Transaminase (EC 2.6.1.42), encoded by 1154811.3.1252_18.peg.
- 3-methyl-2-oxopentanoate + CoA + NAD+ -> 2-methylbutanoyl-CoA(4-) + CO2 + NADH in the cytosol. 2-oxoisovalerate dehydrogenase (acylating; 3-methyl-2-oxopentanoate) (EC 1.2.1.25), no gene assigned.
- 2-Oxoglutarate + L-leucine <-> 4-methyl-2-oxopentanoate + L-glutamate in the cytosol. Leucine Transaminase (EC 2.6.1.42, 2.6.1.6, 2.6.1.67), encoded by 1154811.3.1252_18.peg.
- 4-methyl-2-oxopentanoate + CoA + NAD+ <-> CO2 + Isovaleryl-CoA + NADH in the cytosol. 2-oxoisovalerate dehydrogenase (acylating; 4-methyl-2-oxopentaoate) (EC 1.2.1.25), no gene assigned.
- 2-Oxoglutarate + L-valine <-> 3-methyl-2-oxobutanoate + L-glutamate in the cytosol. Valine Transaminase (EC 2.6.1.42, 2.6.1.6), encoded by 1154811.3.1252_18.peg.
- (S)-2-Aceto-2-hydroxybutanoate + H+ + NADPH <-> (R)-2,3-Dihydroxy-3-methylpentanoate + NADP+ in the cytosol. ketol-acid reductoisomerase (2-Acetolactate) (EC 1.1.1.86), no gene assigned.
- (R)-2,3-Dihydroxy-3-methylpentanoate -> 3-methyl-2-oxopentanoate + H2O in the cytosol. Dihydroxy-acid dehydratase (2,3-dihydroxy-3-methylpentanoate) (EC 4.2.1.9), no gene assigned.
- 2-methylacetoacetyl-CoA(4-) + CoA -> Acetyl-CoA + Propanoyl-CoA in the cytosol. 2-Methylacetyl-CoA thiolase (EC 2.3.1.16), encoded by SAG0060_RS113750.
- L-erythro-3-Methylmalyl-CoA <-> H2O + H+ + Mesaconyl-CoA in the cytosol. (2R,3S)-2-methylmalyl-CoA hydro-lyase (2-methylfumaryl-CoA-forming), encoded by WP_000667365.1.

Genes: alsS, SAG0060_RS117190, SAG0060_RS118065, 1154811.3.1252_18.peg, SAG0060_RS113750, WP_000667365.1